Pathway: Biosynthesis of secondary metabolites - Cucumis melo (muskmelon) (part 4 of 5)
KEGG pathway cmo01110
Organism: Cucumis melo (muskmelon) (Eukaryotes > Plants > Eudicots > Cucumber family)
The steps and any description are KEGG's general ones. This genome's genes are matched to them by orthology.

Further reactions:
  ent-7alpha-Hydroxykaur-16-en-19-oic acid <=> 6beta,7beta-Dihydroxykaurenoic acid. ent-7alpha-Hydroxykaur-16-en-19-oic acid + [Reduced NADPH---hemoprotein reductase] + Oxygen <=> 6beta,7beta-Dihydroxykaurenoic acid + [Oxidized NADPH---hemoprotein reductase] + H2O (R06296, EC 1.14.14.107). Catalysed by ent-kaurenoic acid monooxygenase: 103483403, 103498993.
  all-trans-Neurosporene <=> beta-Zeacarotene (R04801, EC 5.5.1.19). Catalysed by lycopene beta-cyclase: 103497264.
  Dimethylallyl diphosphate <=> tRNA containing 6-isopentenyladenosine. Dimethylallyl diphosphate + tRNA adenine <=> Diphosphate + tRNA containing 6-isopentenyladenosine (R01122, EC 2.5.1.75). Catalysed by tRNA dimethylallyltransferase: 103492926, 103500335.
  cis-Zeatin <=> O-beta-D-Glucopyranosyl-cis-zeatin. UDP-glucose + cis-Zeatin <=> UDP + O-beta-D-Glucopyranosyl-cis-zeatin (R07260, EC 2.4.1.215). Catalysed by cis-zeatin O-glucosyltransferase: 103495878, 103495879, 103495883.
  Dimethylallyl diphosphate <=> N6-(delta2-Isopentenyl)-adenosine 5'-monophosphate. Dimethylallyl diphosphate + AMP <=> Diphosphate + N6-(delta2-Isopentenyl)-adenosine 5'-monophosphate (R04038, EC 2.5.1.27). Catalysed by adenylate dimethylallyltransferase (cytokinin synthase): 103483750, 103488599, 103489774, 103492689, 103497923, 107990777.
  N6-(delta2-Isopentenyl)-adenosine 5'-monophosphate <=> trans-Zeatin riboside monophosphate. N6-(delta2-Isopentenyl)-adenosine 5'-monophosphate + [Reduced NADPH---hemoprotein reductase] + Oxygen <=> trans-Zeatin riboside monophosphate + [Oxidized NADPH---hemoprotein reductase] + H2O (R08055). Catalysed by cytokinin trans-hydroxylase: 103498598, 103500156.
  Dihydrozeatin <=> Dihydrozeatin-O-glucoside. Dihydrozeatin + UDP-glucose <=> Dihydrozeatin-O-glucoside + UDP (R08076, EC 2.4.1.-). Catalysed by UDP-glucosyltransferase 73C: 103486530, 103487137, 103487138, 103502864.
  N6-(Delta2-Isopentenyl)-adenine <=> Adenine. N6-(Delta2-Isopentenyl)-adenine + H2O + Acceptor <=> Adenine + 3-Methyl-2-butenal + Reduced acceptor (R05708, EC 1.5.99.12). Catalysed by cytokinin dehydrogenase: 103486946, 103488003, 103488756, 103492330, 103492529, 103493699, 103498521, 103502439.
  Dimethylallyl diphosphate <=> Isopentenyladenosine-5'-triphosphate. Dimethylallyl diphosphate + ATP <=> Isopentenyladenosine-5'-triphosphate + Diphosphate (R08051, EC 2.5.1.112). Catalysed by adenylate dimethylallyltransferase (cytokinin synthase): 103483750, 103488599, 103489774, 103492689, 103497923, 107990777.
  Isopentenyladenosine-5'-triphosphate <=> trans-Zeatin riboside triphosphate. Isopentenyladenosine-5'-triphosphate + [Reduced NADPH---hemoprotein reductase] + Oxygen <=> trans-Zeatin riboside triphosphate + [Oxidized NADPH---hemoprotein reductase] + H2O (R08053). Catalysed by cytokinin trans-hydroxylase: 103498598, 103500156.
  Dimethylallyl diphosphate <=> 1-Hydroxy-2-methyl-2-butenyl 4-diphosphate. Dimethylallyl diphosphate + 2 Oxidized ferredoxin + H2O <=> 1-Hydroxy-2-methyl-2-butenyl 4-diphosphate + 2 Reduced ferredoxin + 2 H+ (R08210, EC 1.17.7.4). Catalysed by 4-hydroxy-3-methylbut-2-en-1-yl diphosphate reductase: 103495189.
  Menaquinone <=> Menaquinol. Menaquinone + H+ + NADH <=> Menaquinol + NAD+ (R02964, EC 1.6.5.2). Catalysed by NAD(P)H dehydrogenase (quinone): 103484571, 103485026, 103493401, 103498429, 103502028.
  Phylloquinol <=> Phylloquinone. Phylloquinone + NADH + H+ <=> Phylloquinol + NAD+ (R03816, EC 1.6.5.2). Catalysed by NAD(P)H dehydrogenase (quinone): 103484571, 103485026, 103493401, 103498429, 103502028.
  L-Glutamate <=> 2-Oxoglutarate. 2 L-Glutamate + NAD+ <=> L-Glutamine + 2-Oxoglutarate + NADH + H+ (R00093, EC 1.4.1.14). Catalysed by glutamate synthase (NADH): 103485701.
  2-Oxoglutarate <=> Succinyl-CoA. 2-Oxoglutarate + CoA + NAD+ <=> Succinyl-CoA + CO2 + NADH + H+ (R08549, EC 1.2.1.105). Catalysed by 2-oxoglutarate dehydrogenase E1 component: 103500204, 103501642; dihydrolipoyl dehydrogenase: 103483908, 103497765, 103497796; 2-oxoglutarate dehydrogenase E2 component (dihydrolipoamide succinyltransferase): 103490134.
  L-Glutamate <=> L-Glutamyl 5-phosphate. ATP + L-Glutamate <=> ADP + L-Glutamyl 5-phosphate (R00239, EC 2.7.2.11). Catalysed by delta-1-pyrroline-5-carboxylate synthetase: 103485529, 103486360.
  L-Glutamate <=> N-Acetyl-L-glutamate. Acetyl-CoA + L-Glutamate <=> CoA + N-Acetyl-L-glutamate (R00259, EC 2.3.1.1). Catalysed by glutamate N-acetyltransferase / amino-acid N-acetyltransferase: 103486405; amino-acid N-acetyltransferase: 103484863.
  N-Acetyl-L-glutamate <=> N-Acetyl-L-glutamate 5-phosphate. ATP + N-Acetyl-L-glutamate <=> ADP + N-Acetyl-L-glutamate 5-phosphate (R02649, EC 2.7.2.8). Catalysed by acetylglutamate kinase: 103488250.
  Uroporphyrinogen I <=> Coproporphyrinogen I. Uroporphyrinogen I <=> Coproporphyrinogen I + 4 CO2 (R04972, EC 4.1.1.37). Catalysed by uroporphyrinogen decarboxylase: 103492953, 103496724.
  Coproporphyrinogen III <=> Coproporphyrin III. Coproporphyrinogen III + 3 Oxygen <=> Coproporphyrin III + 3 Hydrogen peroxide (R04178, EC 1.3.3.15). Catalysed by protoporphyrinogen/coproporphyrinogen III oxidase: 103485496, 103503703.
  Protoporphyrin <=> Magnesium protoporphyrin. ATP + Protoporphyrin + Magnesium cation + H2O <=> ADP + Orthophosphate + Magnesium protoporphyrin + 2 H+ (R03877, EC 6.6.1.1). Catalysed by magnesium chelatase subunit H: 103499529; magnesium chelatase subunit D: 103491485; magnesium chelatase subunit I: 103484469.
  Magnesium protoporphyrin <=> Magnesium protoporphyrin monomethyl ester. S-Adenosyl-L-methionine + Magnesium protoporphyrin <=> S-Adenosyl-L-homocysteine + Magnesium protoporphyrin monomethyl ester (R04237, EC 2.1.1.11). Catalysed by magnesium-protoporphyrin O-methyltransferase: 103502274.
  Magnesium protoporphyrin monomethyl ester <=> 13(1)-Hydroxy-magnesium-protoporphyrin IX 13-monomethyl ester. Magnesium protoporphyrin monomethyl ester + NADPH + H+ + Oxygen <=> 13(1)-Hydroxy-magnesium-protoporphyrin IX 13-monomethyl ester + NADP+ + H2O (R06265, EC 1.14.13.81). Catalysed by magnesium-protoporphyrin IX monomethyl ester (oxidative) cyclase: 103502893.
  13(1)-Hydroxy-magnesium-protoporphyrin IX 13-monomethyl ester <=> 13(1)-Oxo-magnesium-protoporphyrin IX 13-monomethyl ester. 13(1)-Hydroxy-magnesium-protoporphyrin IX 13-monomethyl ester + NADPH + H+ + Oxygen <=> 13(1)-Oxo-magnesium-protoporphyrin IX 13-monomethyl ester + NADP+ + 2 H2O (R06266, EC 1.14.13.81). Catalysed by magnesium-protoporphyrin IX monomethyl ester (oxidative) cyclase: 103502893.
  13(1)-Oxo-magnesium-protoporphyrin IX 13-monomethyl ester <=> Divinylprotochlorophyllide. 13(1)-Oxo-magnesium-protoporphyrin IX 13-monomethyl ester + NADPH + H+ + Oxygen <=> Divinylprotochlorophyllide + NADP+ + 2 H2O (R06267, EC 1.14.13.81). Catalysed by magnesium-protoporphyrin IX monomethyl ester (oxidative) cyclase: 103502893.
  Heme <=> Heme O. Heme + H2O + trans,trans-Farnesyl diphosphate <=> Heme O + Diphosphate (R07411, EC 2.5.1.141). Catalysed by heme o synthase: 103483413.
  Heme O <=> Heme A. Heme O + H2O + 2 Acceptor <=> Heme A + 2 Reduced acceptor (R07412, EC 1.17.99.9). Catalysed by heme a synthase: 103492944.
  Heme <=> Biliverdin. Heme + 6 Reduced ferredoxin + 3 Oxygen + 6 H+ <=> Biliverdin + Fe2+ + CO + 6 Oxidized ferredoxin + 3 H2O (R11579, EC 1.14.15.20). Catalysed by heme oxygenase (biliverdin-producing, ferredoxin): 103487455.
  3-Phospho-D-glycerate <=> 3-Phospho-D-glyceroyl phosphate. ATP + 3-Phospho-D-glycerate <=> ADP + 3-Phospho-D-glyceroyl phosphate (R01512, EC 2.7.2.3). Catalysed by phosphoglycerate kinase: 103487132, 103489632, 103496286.
  3-Phospho-D-glycerate <=> 3-Phosphonooxypyruvate. 3-Phospho-D-glycerate + NAD+ <=> 3-Phosphonooxypyruvate + NADH + H+ (R01513, EC 1.1.1.95). Catalysed by D-3-phosphoglycerate dehydrogenase / 2-oxoglutarate reductase: 103496183, 103501977.
  L-Serine <=> Pyruvate. L-Serine <=> Pyruvate + Ammonia (R00220, EC 4.3.1.19). Catalysed by threonine dehydratase: 103500851, 103500853, 103500854, 103503221.
  L-Serine <=> O-Phospho-L-serine. O-Phospho-L-serine + H2O <=> L-Serine + Orthophosphate (R00582, EC 3.1.3.3). Catalysed by phosphoserine phosphatase: 103494043.
  O-Phospho-L-serine <=> 3-Phosphonooxypyruvate. O-Phospho-L-serine + 2-Oxoglutarate <=> 3-Phosphonooxypyruvate + L-Glutamate (R04173, EC 2.6.1.52). Catalysed by phosphoserine aminotransferase: 103490655.
  L-Cystathionine <=> L-Homocysteine. L-Cystathionine + H2O <=> L-Homocysteine + Ammonia + Pyruvate (R01286, EC 4.4.1.13). Catalysed by cysteine-S-conjugate beta-lyase: 103502621.
  2-(2'-Methylthio)ethylmalic acid <=> 3-(2'-Methylthio)ethylmalic acid (R08620, EC 4.2.1.170). Catalysed by 3-isopropylmalate/(R)-2-methylmalate dehydratase large subunit: 103503487.
  2-Oxo-5-methylthiopentanoic acid <=> Homomethionine. 2-Oxo-5-methylthiopentanoic acid + L-Amino acid <=> Homomethionine + 2-Oxo acid (R08622, EC 2.6.1.-). Catalysed by branched-chain amino acid aminotransferase: 103484883, 103487805.
  L-Homocysteine <=> L-Methionine. 5-Methyltetrahydropteroyltri-L-glutamate + L-Homocysteine <=> Tetrahydropteroyltri-L-glutamate + L-Methionine (R04405, EC 2.1.1.14). Catalysed by 5-methyltetrahydropteroyltriglutamate--homocysteine methyltransferase: 103486914, 103492431, 103502698.
  L-Homocysteine <=> L-Methionine. S-Methyl-L-methionine + L-Homocysteine <=> 2 L-Methionine (R11063, EC 2.1.1.10). Catalysed by homocysteine S-methyltransferase: 103489284, 103491241, 103492639.
  2-Phospho-D-glycerate <=> Phosphoenolpyruvate. 2-Phospho-D-glycerate <=> Phosphoenolpyruvate + H2O (R00658, EC 4.2.1.11). Catalysed by enolase 1/2/3: 103494088, 103497104, 103500869.
  2-Phospho-D-glycerate <=> 3-Phospho-D-glycerate (R01518, EC 5.4.2.11, 5.4.2.12). Catalysed by 2,3-bisphosphoglycerate-dependent phosphoglycerate mutase: 103484987, 103488412; 2,3-bisphosphoglycerate-independent phosphoglycerate mutase: 103501500; 2,3-bisphosphoglycerate-dependent phosphoglycerate mutase: 103497447.
  Ammonia <=> L-Glutamine. L-Glutamine + H2O <=> L-Glutamate + Ammonia (R00256, EC 6.3.5.5). Catalysed by carbamoyl-phosphate synthase large subunit: 103490184; carbamoyl-phosphate synthase small subunit: 103488827.
  L-Proline <=> (S)-1-Pyrroline-5-carboxylate. L-Proline + NAD+ <=> (S)-1-Pyrroline-5-carboxylate + NADH + H+ (R01248, EC 1.5.1.2). Catalysed by pyrroline-5-carboxylate reductase: 103495803.
  L-Proline <=> (S)-1-Pyrroline-5-carboxylate. L-Proline + NADP+ <=> (S)-1-Pyrroline-5-carboxylate + NADPH + H+ (R01251, EC 1.5.1.2). Catalysed by pyrroline-5-carboxylate reductase: 103495803.
  L-Proline <=> (S)-1-Pyrroline-5-carboxylate. L-Proline + Quinone <=> (S)-1-Pyrroline-5-carboxylate + Hydroquinone (R01253, EC 1.5.5.2). Catalysed by proline dehydrogenase: 103498577.
  ATP + Glycerol <=> ADP + sn-Glycerol 3-phosphate (R00847, EC 2.7.1.30). Catalysed by glycerol kinase: 103499817.
  Links sn-Glycerol 3-phosphate and Glycerol. sn-Glycerol 3-phosphate + H2O <=> Glycerol + Orthophosphate (R00841, EC 3.1.3.21). Catalysed by (DL)-glycerol-3-phosphatase: 103494264.
  ADP <=> ATP. ATP + H2O <=> ADP + Orthophosphate (R00086, EC 3.6.1.15, 3.6.1.5). Catalysed by apyrase: 103485786; nucleoside-triphosphatase: 103490648; apyrase: 103485970.
  Links 1-Acylglycerol and Glycerol. 1-Acylglycerol + H2O <=> Glycerol + Fatty acid (R01351, EC 3.1.1.23). Catalysed by acylglycerol lipase: 103485302, 103486137, 103500180, 103504541.
  Links D-Glyceraldehyde and D-Glycerate. D-Glyceraldehyde + NAD+ + H2O <=> D-Glycerate + NADH + H+ (R01752, EC 1.2.1.3). Catalysed by aldehyde dehydrogenase (NAD+): 103487598, 103487599, 103491518, 103493917, 103494364, 103496058; aldehyde dehydrogenase family 7 member A1: 103500684.
  Links Triacylglycerol and 1,2-Diacyl-sn-glycerol. Triacylglycerol + H2O <=> 1,2-Diacyl-sn-glycerol + Fatty acid (R02250, EC 3.1.1.3). Catalysed by TAG lipase / steryl ester hydrolase / phospholipase A2 / LPA acyltransferase: 103497252.
  1,2-Diacyl-sn-glycerol <=> Phosphatidate. Phosphatidate + H2O <=> 1,2-Diacyl-sn-glycerol + Orthophosphate (R02239, EC 3.1.3.4). Catalysed by phosphatidate phosphatase LPIN: 103486421, 103487900, 103489820; diacylglycerol diphosphate phosphatase / phosphatidate phosphatase: 103485460, 103487513, 103489314, 103489315.
  Phosphatidylserine <=> Phosphatidylethanolamine. Phosphatidylserine <=> Phosphatidylethanolamine + CO2 (R02055, EC 4.1.1.65). Catalysed by phosphatidylserine decarboxylase: 103482601, 103495456.
  Phosphatidylethanolamine <=> Phosphatidate. Phosphatidylethanolamine + H2O <=> Ethanolamine + Phosphatidate (R02051, EC 3.1.4.4). Catalysed by phospholipase D1/2: 103485168, 103488309, 103488380, 103490014, 103490965, 103494522, 103494704, 103497819, 103499049, 103499794; phospholipase D3/4: 103493746.
  Phosphatidate <=> CDP-diacylglycerol. CTP + Phosphatidate <=> Diphosphate + CDP-diacylglycerol (R01799, EC 2.7.7.41). Catalysed by phosphatidate cytidylyltransferase: 103484653, 103497657, 103498219.
  Phosphatidylcholine <=> Phosphatidate. Phosphatidylcholine + H2O <=> Phosphatidate + Choline (R01310, EC 3.1.4.4). Catalysed by phospholipase D1/2: 103485168, 103488309, 103488380, 103490014, 103490965, 103494522, 103494704, 103497819, 103499049, 103499794; phospholipase D3/4: 103493746.
  Phosphatidate <=> 1-Acyl-sn-glycerol 3-phosphate. Phosphatidate + CoA <=> 1-Acyl-sn-glycerol 3-phosphate + Acyl-CoA (R02241, EC 2.3.1.51). Catalysed by 1-acyl-sn-glycerol-3-phosphate acyltransferase: 103486104; lysocardiolipin and lysophospholipid acyltransferase: 103487944, 103489613; lysophospholipid acyltransferase: 103490988; lysophosphatidic acid acyltransferase / lysophosphatidylinositol acyltransferase: 103486800, 103492029; TAG lipase / steryl ester hydrolase / phospholipase A2 / LPA acyltransferase: 103497252.
  Phosphatidylcholine <=> 1,2-Diacyl-sn-glycerol. Phosphatidylcholine + H2O <=> 1,2-Diacyl-sn-glycerol + Choline phosphate (R01312, EC 3.1.4.3). Catalysed by phospholipase C: 103491977, 103496908, 103502026, 103502314.
  1,2-Diacyl-sn-glycerol <=> Phosphatidate. ATP + 1,2-Diacyl-sn-glycerol <=> ADP + Phosphatidate (R02240, EC 2.7.1.107). Catalysed by diacylglycerol kinase (ATP): 103490477, 103490623, 103493013, 103493372, 103494309.
  Links 1,2-Diacyl-sn-glycerol and Triacylglycerol. Phospholipid + 1,2-Diacyl-sn-glycerol <=> Lysophospholipid + Triacylglycerol (R05333, EC 2.3.1.158). Catalysed by phospholipid:diacylglycerol acyltransferase: 103497986, 103500706.
  Links Triacylglycerol and 1,2-Diacyl-sn-glycerol. Triacylglycerol + CoA <=> 1,2-Diacyl-sn-glycerol + Acyl-CoA (R02251, EC 2.3.1.20). Catalysed by diacylglycerol O-acyltransferase 1: 103498593; diacylglycerol O-acyltransferase 2, plant: 103490635; diacylglycerol O-acyltransferase 3, plant: 103483927; diacylglycerol/phytol O-acyltransferase: 103491832, 103495788.
  Links 1,2-Diacyl-sn-glycerol and Sulfoquinovosyldiacylglycerol. UDP-6-sulfoquinovose + 1,2-Diacyl-sn-glycerol <=> Sulfoquinovosyldiacylglycerol + UDP (R06867). Catalysed by sulfoquinovosyltransferase: 103486318.
  Phosphatidylcholine <=> (9Z,12Z,15Z)-Octadecatrienoic acid. Phosphatidylcholine + H2O <=> 1-Acyl-sn-glycero-3-phosphocholine + (9Z,12Z,15Z)-Octadecatrienoic acid (R07859, EC 3.1.1.4). Catalysed by secretory phospholipase A2: 103494216; TAG lipase / steryl ester hydrolase / phospholipase A2 / LPA acyltransferase: 103497252.
  Phosphatidylcholine <=> (9Z,12Z,15Z)-Octadecatrienoic acid. Phosphatidylcholine + H2O <=> 2-Acyl-sn-glycero-3-phosphocholine + (9Z,12Z,15Z)-Octadecatrienoic acid (R07860, EC 3.1.1.32). Catalysed by phospholipase A1: 103483103; phospholipase A1: 103485824, 103498271.
  Phosphatidylethanolamine <=> 1,2-Diacyl-sn-glycerol. Phosphatidylethanolamine + H2O <=> 1,2-Diacyl-sn-glycerol + Ethanolamine phosphate (R02052, EC 3.1.4.3, 3.1.4.62). Catalysed by phospholipase C: 103491977, 103496908, 103502026, 103502314; ceramide phosphoethanolamine synthase / phosphatidylethanolamine phospholipase C: 103486340, 103490890.
  Phosphatidyl-N-methylethanolamine <=> Phosphatidyl-N-dimethylethanolamine. S-Adenosyl-L-methionine + Phosphatidyl-N-methylethanolamine <=> S-Adenosyl-L-homocysteine + Phosphatidyl-N-dimethylethanolamine (R03424, EC 2.1.1.71). Catalysed by phosphatidyl-N-methylethanolamine N-methyltransferase: 103502819.
  Phosphatidyl-N-dimethylethanolamine <=> Phosphatidylcholine. S-Adenosyl-L-methionine + Phosphatidyl-N-dimethylethanolamine <=> S-Adenosyl-L-homocysteine + Phosphatidylcholine (R01320, EC 2.1.1.71). Catalysed by phosphatidyl-N-methylethanolamine N-methyltransferase: 103502819.
  Phosphatidylethanolamine <=> 1,2-Diacyl-sn-glycerol. CDP-ethanolamine + 1,2-Diacyl-sn-glycerol <=> CMP + Phosphatidylethanolamine (R02057, EC 2.7.8.1). Catalysed by ethanolaminephosphotransferase: 103489221, 103501264.
  Phosphatidylserine <=> Phosphatidylethanolamine. Phosphatidylethanolamine + L-Serine <=> Phosphatidylserine + Ethanolamine (R07376, EC 2.7.8.29). Catalysed by phosphatidylserine synthase 2: 103489325, 103504584.
  ADP <=> ATP. ATP + NDP <=> ADP + Nucleoside triphosphate (R00331, EC 2.7.4.6). Catalysed by nucleoside-diphosphate kinase: 103483100, 103484201, 103493101.
  L-Ornithine <=> L-Glutamate 5-semialdehyde. L-Ornithine + 2-Oxoglutarate <=> L-Glutamate 5-semialdehyde + L-Glutamate (R00667, EC 2.6.1.13). Catalysed by ornithine--oxo-acid transaminase: 103487792.
  L-Glutamate 5-semialdehyde <=> L-Glutamyl 5-phosphate. L-Glutamate 5-semialdehyde + Orthophosphate + NADP+ <=> L-Glutamyl 5-phosphate + NADPH + H+ (R03313, EC 1.2.1.41). Catalysed by delta-1-pyrroline-5-carboxylate synthetase: 103485529, 103486360.
  N-Acetyl-L-glutamate 5-semialdehyde <=> N-Acetyl-L-glutamate 5-phosphate. N-Acetyl-L-glutamate 5-semialdehyde + Orthophosphate + NADP+ <=> N-Acetyl-L-glutamate 5-phosphate + NADPH + H+ (R03443, EC 1.2.1.38). Catalysed by N-acetyl-gamma-glutamyl-phosphate reductase: 103498413.
  L-Ornithine <=> Putrescine. L-Ornithine <=> Putrescine + CO2 (R00670, EC 4.1.1.17). Catalysed by ornithine decarboxylase: 103488379.
  N-Methylputrescine <=> 1-Methylpyrrolinium. N-Methylputrescine + Oxygen + H+ <=> 1-Methylpyrrolinium + Hydrogen peroxide + Ammonia (R04027, EC 1.4.3.21). Catalysed by primary-amine oxidase: 103482657, 103482659, 103491399, 103491400, 103491401, 103502378.
  S-Adenosylmethioninamine + Putrescine <=> Spermidine. S-Adenosylmethioninamine + Putrescine <=> 5'-Methylthioadenosine + Spermidine (R01920, EC 2.5.1.16). Catalysed by spermidine synthase: 103482957, 103485695, 103488909, 103489019, 103493919.
  sn-Glycerol 3-phosphate <=> Glycerone phosphate. sn-Glycerol 3-phosphate + NAD+ <=> Glycerone phosphate + NADH + H+ (R00842, EC 1.1.1.8). Catalysed by glycerol-3-phosphate dehydrogenase (NAD+): 103496755, 103498126, 103502448, 103503219.
  sn-Glycerol 3-phosphate <=> Glycerone phosphate. sn-Glycerol 3-phosphate + FAD <=> Glycerone phosphate + FADH2 (R00848, EC 1.1.5.3). Catalysed by glycerol-3-phosphate dehydrogenase: 103496445.
  sn-Glycerol 3-phosphate <=> 1-Acyl-sn-glycerol 3-phosphate. sn-Glycerol 3-phosphate + Acyl-CoA <=> 1-Acyl-sn-glycerol 3-phosphate + CoA (R00851, EC 2.3.1.15). Catalysed by glycerol-3-phosphate O-acyltransferase 3/4: 103490221; glycerol-3-phosphate acyltransferase: 103486314, 103491396, 103492740, 103497712, 103500232.
  sn-Glycerol 3-phosphate <=> 2-Acyl-sn-glycerol 3-phosphate. sn-Glycerol 3-phosphate + Acyl-CoA <=> 2-Acyl-sn-glycerol 3-phosphate + CoA (R06872, EC 2.3.1.198). Catalysed by glycerol-3-phosphate acyltransferase: 103486314, 103491396, 103492740, 103497712, 103500232.
  D-Ribulose 5-phosphate <=> D-Xylulose 5-phosphate (R01529, EC 5.1.3.1). Catalysed by ribulose-phosphate 3-epimerase: 103485491, 103487698.
  4-Hydroxy-3-polyprenylbenzoate <=> 3,4-Dihydroxy-5-polyprenylbenzoate. 4-Hydroxy-3-polyprenylbenzoate + 2 Reduced [2Fe-2S] ferredoxin + Oxygen + 2 H+ <=> 3,4-Dihydroxy-5-polyprenylbenzoate + 2 Oxidized [2Fe-2S] ferredoxin + H2O (R08770, EC 1.14.15.45). Catalysed by 4-hydroxy-3-polyprenylbenzoate 5-hydroxylase / 2-methoxy-6-polyprenylphenol 4-hydroxylase: 103493132.
  3,4-Dihydroxy-5-polyprenylbenzoate <=> 3-Methoxy-4-hydroxy-5-polyprenylbenzoate. 3,4-Dihydroxy-5-polyprenylbenzoate + S-Adenosyl-L-methionine <=> 3-Methoxy-4-hydroxy-5-polyprenylbenzoate + S-Adenosyl-L-homocysteine (R08771, EC 2.1.1.114). Catalysed by polyprenyldihydroxybenzoate methyltransferase / 3-demethylubiquinol 3-O-methyltransferase: 103496335.
  3-Methoxy-4-hydroxy-5-polyprenylbenzoate <=> 2-Polyprenyl-6-methoxyphenol. 3-Methoxy-4-hydroxy-5-polyprenylbenzoate <=> 2-Polyprenyl-6-methoxyphenol + CO2 (R08772, EC 4.1.1.130). Catalysed by 4-hydroxy-3-methoxy-5-polyprenylbenzoate decarboxylase: 103488460.
  2-Polyprenyl-6-methoxyphenol <=> 2-Polyprenyl-6-methoxy-1,4-benzoquinone. 2-Polyprenyl-6-methoxyphenol + Oxygen <=> 2-Polyprenyl-6-methoxy-1,4-benzoquinone + H2O (R08773, EC 1.14.13.-). Catalysed by 4-hydroxy-3-polyprenylbenzoate 5-hydroxylase / 2-methoxy-6-polyprenylphenol 4-hydroxylase: 103493132.
  2-Polyprenyl-6-methoxy-1,4-benzoquinone <=> 2-Polyprenyl-3-methyl-6-methoxy-1,4-benzoquinone. 2-Polyprenyl-6-methoxy-1,4-benzoquinone + S-Adenosyl-L-methionine <=> 2-Polyprenyl-3-methyl-6-methoxy-1,4-benzoquinone + S-Adenosyl-L-homocysteine (R08774). Catalysed by 2-methoxy-6-polyprenyl-1,4-benzoquinol methylase: 103501793.
  2-Polyprenyl-3-methyl-5-hydroxy-6-methoxy-1,4-benzoquinone <=> Ubiquinone. 2-Polyprenyl-3-methyl-5-hydroxy-6-methoxy-1,4-benzoquinone + S-Adenosyl-L-methionine <=> Ubiquinone + S-Adenosyl-L-homocysteine (R08781, EC 2.1.1.64). Catalysed by polyprenyldihydroxybenzoate methyltransferase / 3-demethylubiquinol 3-O-methyltransferase: 103496335.
  D-Fructose 6-phosphate <=> D-Fructose 1,6-bisphosphate. ATP + D-Fructose 6-phosphate <=> ADP + D-Fructose 1,6-bisphosphate (R00756, EC 2.7.1.11). Catalysed by 6-phosphofructokinase 1: 103485214, 103489982, 103490090, 103492278, 103494464, 103495735.
  D-Fructose 1,6-bisphosphate <=> Glycerone phosphate + D-Glyceraldehyde 3-phosphate (R01068, EC 4.1.2.13). Catalysed by fructose-bisphosphate aldolase, class I: 103486577, 103490175, 103499724, 103500873, 103504585.
  D-Glyceraldehyde 3-phosphate <=> Glycerone phosphate (R01015, EC 5.3.1.1). Catalysed by triosephosphate isomerase (TIM): 103486035, 103497295, 103502084.
  D-Glyceraldehyde 3-phosphate <=> 3-Phospho-D-glyceroyl phosphate. D-Glyceraldehyde 3-phosphate + Orthophosphate + NAD+ <=> 3-Phospho-D-glyceroyl phosphate + NADH + H+ (R01061, EC 1.2.1.12). Catalysed by glyceraldehyde 3-phosphate dehydrogenase (phosphorylating): 103484224, 103484230, 103485508, 103489630, 103496285.
  D-Glyceraldehyde 3-phosphate + D-Fructose 6-phosphate <=> D-Erythrose 4-phosphate + D-Xylulose 5-phosphate. D-Fructose 6-phosphate + D-Glyceraldehyde 3-phosphate <=> D-Erythrose 4-phosphate + D-Xylulose 5-phosphate (R01067, EC 2.2.1.1). Catalysed by transketolase: 103483363, 103499017.
  D-Glyceraldehyde 3-phosphate + Sedoheptulose 7-phosphate <=> D-Xylulose 5-phosphate + D-Ribose 5-phosphate. Sedoheptulose 7-phosphate + D-Glyceraldehyde 3-phosphate <=> D-Ribose 5-phosphate + D-Xylulose 5-phosphate (R01641, EC 2.2.1.1). Catalysed by transketolase: 103483363, 103499017.
  D-Ribose 5-phosphate <=> 5-Phospho-alpha-D-ribose 1-diphosphate. ATP + D-Ribose 5-phosphate <=> AMP + 5-Phospho-alpha-D-ribose 1-diphosphate (R01049, EC 2.7.6.1). Catalysed by ribose-phosphate pyrophosphokinase: 103490809, 103503511.
  D-Ribose 5-phosphate <=> D-Ribulose 5-phosphate (R01056, EC 5.3.1.6). Catalysed by ribose 5-phosphate isomerase A: 103489339, 103495934, 103498321, 103504567.
  D-Glyceraldehyde 3-phosphate + Sedoheptulose 7-phosphate <=> D-Erythrose 4-phosphate + D-Fructose 6-phosphate. Sedoheptulose 7-phosphate + D-Glyceraldehyde 3-phosphate <=> D-Erythrose 4-phosphate + D-Fructose 6-phosphate (R08575, EC 2.2.1.2). Catalysed by transaldolase: 103482639, 103494305, 103494637.
  D-Fructose 6-phosphate <=> D-Fructose 1,6-bisphosphate. D-Fructose 1,6-bisphosphate + H2O <=> D-Fructose 6-phosphate + Orthophosphate (R00762, EC 3.1.3.11). Catalysed by fructose-1,6-bisphosphatase I: 103488688, 103490917, 103490926, 103495393.
  D-Fructose 6-phosphate <=> D-Fructose 1,6-bisphosphate. Diphosphate + D-Fructose 6-phosphate <=> Orthophosphate + D-Fructose 1,6-bisphosphate (R00764, EC 2.7.1.90). Catalysed by diphosphate-dependent phosphofructokinase: 103484643, 103493853, 103498241.
  2-Oxoadipate <=> Glutaryl-CoA. 2-Oxoadipate + CoA + NAD+ <=> Glutaryl-CoA + CO2 + NADH + H+ (R01933, EC 1.2.1.-). Catalysed by dihydrolipoyl dehydrogenase: 103483908, 103497765, 103497796; 2-oxoglutarate dehydrogenase E2 component (dihydrolipoamide succinyltransferase): 103490134.
  L-2-Aminoadipate 6-semialdehyde <=> N6-(L-1,3-Dicarboxypropyl)-L-lysine. N6-(L-1,3-Dicarboxypropyl)-L-lysine + NAD+ + H2O <=> L-Glutamate + L-2-Aminoadipate 6-semialdehyde + NADH + H+ (R02313, EC 1.5.1.9). Catalysed by alpha-aminoadipic semialdehyde synthase: 103492407.
  N6-(L-1,3-Dicarboxypropyl)-L-lysine <=> L-Lysine. N6-(L-1,3-Dicarboxypropyl)-L-lysine + NADP+ + H2O <=> L-Lysine + 2-Oxoglutarate + NADPH + H+ (R00716, EC 1.5.1.8). Catalysed by alpha-aminoadipic semialdehyde synthase: 103492407.
  L-2-Aminoadipate <=> L-2-Aminoadipate 6-semialdehyde. L-2-Aminoadipate 6-semialdehyde + NAD+ + H2O <=> L-2-Aminoadipate + NADH + H+ (R03102, EC 1.2.1.31). Catalysed by aldehyde dehydrogenase family 7 member A1: 103500684.
  L-2-Aminoadipate <=> L-2-Aminoadipate 6-semialdehyde. L-2-Aminoadipate 6-semialdehyde + NADP+ + H2O <=> L-2-Aminoadipate + NADPH + H+ (R03103, EC 1.2.1.31). Catalysed by aldehyde dehydrogenase family 7 member A1: 103500684.
  Indole <=> L-Tryptophan. L-Serine + Indole <=> L-Tryptophan + H2O (R00674, EC 4.2.1.20). Catalysed by tryptophan synthase alpha chain: 103491257, 103502969; tryptophan synthase beta chain: 103485497, 103494920; tryptophan synthase beta chain: 103498573, 103498574.
  S-Adenosyl-L-methionine <=> S-Adenosylmethioninamine. S-Adenosyl-L-methionine + H+ <=> S-Adenosylmethioninamine + CO2 (R00178, EC 4.1.1.50). Catalysed by S-adenosylmethionine decarboxylase: 103483764, 103493485, 103497908, 103500152.
  Gibberellin A9 <=> Gibberellin A51. Gibberellin A9 + 2-Oxoglutarate + Oxygen <=> Gibberellin A51 + Succinate + CO2 (R06337, EC 1.14.11.13). Catalysed by gibberellin 2beta-dioxygenase: 103484366, 103485556, 103487682, 103489905, 103492969, 103495059, 103500006, 103501620.
  Gibberellin A51 <=> Gibberellin A51-catabolite (R06343, EC 1.14.11.13). Catalysed by gibberellin 2beta-dioxygenase: 103484366, 103485556, 103487682, 103489905, 103492969, 103495059, 103500006, 103501620.
  L-Arginine <=> Urea + L-Ornithine. L-Arginine + H2O <=> L-Ornithine + Urea (R00551, EC 3.5.3.1). Catalysed by arginase: 103499015.
  L-Arginine <=> Agmatine. L-Arginine <=> Agmatine + CO2 (R00566, EC 4.1.1.19). Catalysed by arginine decarboxylase: 103499728.
  Agmatine <=> N-Carbamoylputrescine. Agmatine + H2O <=> N-Carbamoylputrescine + Ammonia (R01416, EC 3.5.3.12). Catalysed by agmatine deiminase: 103494084.
  Isocitrate <=> 2-Oxoglutarate. Isocitrate + NAD+ <=> 2-Oxoglutarate + CO2 + NADH + H+ (R00709, EC 1.1.1.41). Catalysed by isocitrate dehydrogenase (NAD+): 103485186, 103490459, 103491169.
  Isocitrate <=> Oxalosuccinate. Isocitrate + NADP+ <=> Oxalosuccinate + NADPH + H+ (R01899, EC 1.1.1.42). Catalysed by isocitrate dehydrogenase: 103498090, 103501355.
  Oxalosuccinate <=> 2-Oxoglutarate. Oxalosuccinate <=> 2-Oxoglutarate + CO2 (R00268, EC 1.1.1.42). Catalysed by isocitrate dehydrogenase: 103498090, 103501355.
  (S)-Malate <=> Fumarate. (S)-Malate <=> Fumarate + H2O (R01082, EC 4.2.1.2). Catalysed by fumarate hydratase, class II: 103494751.
  D-Glucose 1-phosphate <=> ADP-glucose. ADP-glucose + H2O <=> AMP + D-Glucose 1-phosphate (R00951, EC 3.6.1.21). Catalysed by ADP-sugar diphosphatase: 103482685.
  D-Glucose 1-phosphate <=> alpha-D-Glucose 6-phosphate (R00959, EC 5.4.2.2). Catalysed by phosphoglucomutase: 103504550, 103504651.
  alpha-D-Glucose 6-phosphate <=> beta-D-Glucose 6-phosphate (R02739, EC 5.1.3.15, 5.3.1.9). Catalysed by glucose-6-phosphate 1-epimerase: 103483218, 103492758, 103493118, 103493181, 103494250; glucose-6-phosphate isomerase: 103487962, 103488137.
  beta-D-Glucose 6-phosphate <=> D-Glucono-1,5-lactone 6-phosphate. beta-D-Glucose 6-phosphate + NADP+ <=> D-Glucono-1,5-lactone 6-phosphate + NADPH + H+ (R02736, EC 1.1.1.363, 1.1.1.49). Catalysed by glucose-6-phosphate 1-dehydrogenase: 103486121, 103491550, 103493988.
  D-Glucono-1,5-lactone 6-phosphate <=> 6-Phospho-D-gluconate. D-Glucono-1,5-lactone 6-phosphate + H2O <=> 6-Phospho-D-gluconate (R02035, EC 3.1.1.31). Catalysed by 6-phosphogluconolactonase: 103482989, 103482992, 103489191.
  6-Phospho-D-gluconate <=> D-Ribulose 5-phosphate. 6-Phospho-D-gluconate + NADP+ <=> D-Ribulose 5-phosphate + CO2 + NADPH + H+ (R01528, EC 1.1.1.44). Catalysed by 6-phosphogluconate dehydrogenase: 103493120, 103498562.
  6-Phospho-D-gluconate <=> D-Ribulose 5-phosphate. 6-Phospho-D-gluconate + NAD+ <=> D-Ribulose 5-phosphate + CO2 + NADH + H+ (R10221, EC 1.1.1.343). Catalysed by 6-phosphogluconate dehydrogenase: 103493120, 103498562.
  beta-D-Glucose 6-phosphate <=> D-Glucono-1,5-lactone 6-phosphate. beta-D-Glucose 6-phosphate + NAD+ <=> D-Glucono-1,5-lactone 6-phosphate + NADH + H+ (R10907, EC 1.1.1.363). Catalysed by glucose-6-phosphate 1-dehydrogenase: 103486121, 103491550, 103493988.
  alpha-D-Glucose 6-phosphate <=> beta-D-Fructose 6-phosphate (R02740, EC 5.3.1.9). Catalysed by glucose-6-phosphate isomerase: 103487962, 103488137.
  alpha-D-Glucose 6-phosphate <=> D-Fructose 6-phosphate (R13199, EC 5.3.1.9). Catalysed by glucose-6-phosphate isomerase: 103487962, 103488137.
  D-Glucose 1-phosphate <=> D-Glucose 6-phosphate (R08639, EC 5.4.2.2). Catalysed by phosphoglucomutase: 103504550, 103504651.
  D-Glucose 6-phosphate <=> D-Glucose. ATP + D-Glucose <=> ADP + D-Glucose 6-phosphate (R00299, EC 2.7.1.1). Catalysed by hexokinase: 103484894, 103491488, 103492014, 103492265, 103498127, 103503879.
  D-Gluconic acid <=> 6-Phospho-D-gluconate. ATP + D-Gluconic acid <=> ADP + 6-Phospho-D-gluconate (R01737, EC 2.7.1.12). Catalysed by gluconokinase: 103504681.
  D-Glucose 6-phosphate <=> D-Fructose 6-phosphate (R00771, EC 5.3.1.9). Catalysed by glucose-6-phosphate isomerase: 103487962, 103488137.
  D-Glucose 6-phosphate <=> 1D-myo-Inositol 3-phosphate (R07324, EC 5.5.1.4). Catalysed by myo-inositol-1-phosphate synthase: 103484990, 103494408.
  1D-myo-Inositol 3-phosphate <=> myo-Inositol. 1D-myo-Inositol 3-phosphate + H2O <=> myo-Inositol + Orthophosphate (R01187, EC 3.1.3.25). Catalysed by myo-inositol-1(or 4)-monophosphatase: 103501726; inositol-phosphate phosphatase / L-galactose 1-phosphate phosphatase: 103484661, 103501724; inositol-phosphate phosphatase / L-galactose 1-phosphate phosphatase / histidinol-phosphatase: 103499699.
  1D-myo-Inositol 3-phosphate <=> myo-Inositol. ATP + myo-Inositol <=> ADP + 1D-myo-Inositol 3-phosphate (R07279, EC 2.7.1.64). Catalysed by 1D-myo-inositol 3-kinase: 103497081.
  Starch <=> D-Glucose 1-phosphate. Starch + Orthophosphate <=> Amylose + D-Glucose 1-phosphate (R02111, EC 2.4.1.1). Catalysed by glycogen phosphorylase: 103486600, 103489175, 103495729, 103502043; 4-alpha-glucanotransferase: 103495851, 103497466.
  Starch <=> Maltose + Dextrin. Starch <=> Dextrin + Maltose (R02112, EC 3.2.1.1, 3.2.1.2). Catalysed by alpha-amylase: 103489088, 103493790, 103495777; beta-amylase: 103483532, 103490827, 103493026, 103495571, 103497720, 103499235, 103499475.
  Maltodextrin <=> Maltose. Maltodextrin + H2O <=> Maltose (R11262, EC 3.2.1.1, 3.2.1.2). Catalysed by alpha-amylase: 103489088, 103493790, 103495777; beta-amylase: 103483532, 103490827, 103493026, 103495571, 103497720, 103499235, 103499475.
  alpha,alpha-Trehalose <=> D-Glucose. alpha,alpha-Trehalose + H2O <=> 2 D-Glucose (R00010, EC 3.2.1.28). Catalysed by alpha,alpha-trehalase: 103482823.
  Naringenin <=> Eriodictyol. Naringenin + [Reduced NADPH---hemoprotein reductase] + Oxygen <=> Eriodictyol + [Oxidized NADPH---hemoprotein reductase] + H2O (R02442, EC 1.14.14.82). Catalysed by flavonoid 3'-monooxygenase: 103494036.
  Eriodictyol <=> Taxifolin. Eriodictyol + 2-Oxoglutarate + Oxygen <=> Taxifolin + Succinate + CO2 (R03640, EC 1.14.11.9). Catalysed by naringenin 3-dioxygenase: 103491109, 103498778.
  Taxifolin <=> Quercetin. Taxifolin + 2-Oxoglutarate + Oxygen <=> Quercetin + Succinate + CO2 + H2O (R02160, EC 1.14.20.6). Catalysed by flavonol synthase: 103488630.
  Isoquercitrin <=> Quercetin 3-O-beta-D-glucosyl-(1->2)-beta-D-glucoside. Isoquercitrin + UDP-glucose <=> Quercetin 3-O-beta-D-glucosyl-(1->2)-beta-D-glucoside + UDP (R06812, EC 2.4.1.239). Catalysed by flavonol-3-O-glucoside/galactoside glucosyltransferase: 103495632, 103495633, 103495635, 103503146.
  Dihydromyricetin <=> Myricetin. Dihydromyricetin + 2-Oxoglutarate + Oxygen <=> Myricetin + Succinate + CO2 + H2O (R06539, EC 1.14.20.6). Catalysed by flavonol synthase: 103488630.
